One subsystem of AGORA2 Enterococcus faecium C309, a genome-scale metabolic model of Enterococcus faecium C309, version 2.01: 3 reactions and 10 genes.

1. Aminobutyraldehyde Dehydrogenase, EC 1.2.1.-, 1.2.1.19, 1.2.1.3
   4-Aminobutanal + H2O + NAD+ => 4-Aminobutanoate + 2 H+ + NADH  (cytosol)
   Genes: E6A31_RS02070 or Y51_RS0103435

2. N-(D-1-carboxyethyl)-beta-alanine:NAD+ oxidoreductase(beta-alanine-forming)
   beta-Alanopine + H2O + NAD+ <=> beta-alanine + H+ + NADH + Pyruvate  (cytosol)
   Genes: Y51_RS0107555 or E6A31_RS08025 or WP_002303398.1 or Y51_RS0104250 or Y51_RS0105030 or WP_002288392.1

3. N-Acetyl-beta-alanine amidohydrolase
   H2O + N-Acetyl-beta-alanine <=> Acetate + beta-alanine  (cytosol)
   Genes: nagA or Y51_RS0102120

Genes: E6A31_RS02070, Y51_RS0103435, Y51_RS0107555, E6A31_RS08025, WP_002303398.1, Y51_RS0104250, Y51_RS0105030, WP_002288392.1, nagA, Y51_RS0102120

Subsystem: Beta-alanine metabolism